One subsystem of SRR9205940.asm1 (Gibbons-Lab/2021_microbiome_course_data), a genome-scale metabolic model of an organism or community that the file does not name: 6 reactions and 6 genes.
The model file names no subsystems; reactions are grouped by the subsystem or pathway that their identifiers have in BiGG, VMH, KEGG or MetaCyc, so a group may be only a fragment of its pathway.

1. GABA transport via ABC system  periplasm
   4-Aminobutanoate [periplasm] + ATP [cytosol] + H2O [cytosol] → 4-Aminobutanoate [cytosol] + ADP [cytosol] + H+ [cytosol] + Phosphate [cytosol]
   Genes: k141_81_57 and k141_81_59

2. Carnosine transport via ABC system  periplasm
   ATP [cytosol] + L-Carnosine [periplasm] + H2O [cytosol] → ADP [cytosol] + L-Carnosine [cytosol] + H+ [cytosol] + Phosphate [cytosol]

3. Phenylacetaldehyde transport via ABC system  periplasm
   ATP [cytosol] + H2O [cytosol] + Phenylacetaldehyde [periplasm] → ADP [cytosol] + H+ [cytosol] + Phenylacetaldehyde [cytosol] + Phosphate [cytosol]
   Genes: k141_83_123

4. Phenyl ethylamine transport via ABC system  periplasm
   ATP [cytosol] + H2O [cytosol] + Phenethylamine [periplasm] → ADP [cytosol] + H+ [cytosol] + Phenethylamine [cytosol] + Phosphate [cytosol]
   Genes: k141_83_123

5. Siroheme transport via ABC system  periplasm to cytosol
   ATP [cytosol] + H2O [cytosol] + Siroheme [periplasm] → ADP [cytosol] + H+ [cytosol] + Phosphate [cytosol] + Siroheme [cytosol]
   Genes: k141_25_17 and k141_52_18

6. Urea transport via ABC system (periplasm)
   ATP [cytosol] + H2O [cytosol] + Urea [periplasm] → ADP [cytosol] + H+ [cytosol] + Phosphate [cytosol] + Urea [cytosol]
   Genes: k141_38_30

Subsystem: Transport, ABC system